Ubiquinone and other terpenoid-quinone biosynthesis - Mycobacterium tuberculosis CCDC5079
KEGG pathway mtur00130
Organism: Mycobacterium tuberculosis CCDC5079 (Prokaryotes > Bacteria > Actinomycetota > Mycobacterium)
Genes are placed on KEGG's reference pathway by orthology. The organism may not use every step.
Class: Metabolism > Metabolism of cofactors and vitamins

Ubiquinone (UQ), also called coenzyme Q, and plastoquinone (PQ) are electron carriers in oxidative phosphorylation and photosynthesis, respectively. The quinoid nucleus of ubiquinone is derived from the shikimate pathway; 4-hydroxybenzoate is directly formed from chorismate in bacteria, while it can be formed from either chorismate or tyrosine in yeast. The following biosynthesis of terpenoid moiety involves reactions of prenylation, decarboxylation, and three hydroxylations alternating with three methylations. The order of these reactions are somewhat different between bacteria and yeast. Phylloquinone (vitamin K1), menaquinone (vitamin K2), and tocopherol (vitamin E) are fat-soluble vitamins. Phylloquinone is a compound present in all photosynthetic plants serving as a cofactor for photosystem I-mediated electron transport. Menaquinone is an obligatory component of the electron-transfer pathway in bacteria.

Menaquinone biosynthesis, chorismate (+ polyprenyl-PP) => menaquinol (module M00116, partly present):
1) Chorismate <=> Isochorismate (R01717, EC 5.4.4.2). Catalysed by isochorismate synthase: entC (CFBS_3402).
2) Isochorismate => 2-Succinyl-5-enolpyruvyl-6-hydroxy-3-cyclohexene-1-carboxylate. Isochorismate + 2-Oxoglutarate <=> 2-Succinyl-5-enolpyruvyl-6-hydroxy-3-cyclohexene-1-carboxylate + CO2 (R08165, EC 2.2.1.9). Catalysed by 2-succinyl-5-enolpyruvyl-6-hydroxy-3-cyclohexene-1-carboxylate synthase: menD (CFBS_0579).
3) 2-Succinyl-5-enolpyruvyl-6-hydroxy-3-cyclohexene-1-carboxylate => (1R,6R)-6-Hydroxy-2-succinylcyclohexa-2,4-diene-1-carboxylate. Reaction R08166. No gene is listed for this step.
4) (1R,6R)-6-Hydroxy-2-succinylcyclohexa-2,4-diene-1-carboxylate => 2-Succinylbenzoate. 2-Succinylbenzoate + H2O <=> (1R,6R)-6-Hydroxy-2-succinylcyclohexa-2,4-diene-1-carboxylate (R04031, EC 4.2.1.113). Catalysed by o-succinylbenzoate synthase: menC (CFBS_0577).
5) 2-Succinylbenzoate => 2-Succinylbenzoyl-CoA. ATP + 2-Succinylbenzoate + CoA <=> AMP + Diphosphate + 2-Succinylbenzoyl-CoA (R04030, EC 6.2.1.26). Catalysed by o-succinylbenzoate---CoA ligase: menE (CFBS_0566).
6) 2-Succinylbenzoyl-CoA <=> 1,4-Dihydroxy-2-naphthoyl-CoA. 2-Succinylbenzoyl-CoA <=> 1,4-Dihydroxy-2-naphthoyl-CoA + H2O (R07263, EC 4.1.3.36). Catalysed by naphthoate synthase: menB (CFBS_0572).
7) 1,4-Dihydroxy-2-naphthoyl-CoA => 1,4-Dihydroxy-2-naphthoate. 1,4-Dihydroxy-2-naphthoyl-CoA + H2O <=> 1,4-Dihydroxy-2-naphthoate + CoA (R07262, EC 3.1.2.28). Catalysed by 1,4-dihydroxy-2-naphthoyl-CoA hydrolase: CFBS_1939.
8) 1,4-Dihydroxy-2-naphthoate + all-trans-Polyprenyl diphosphate => Demethylmenaquinol. all-trans-Polyprenyl diphosphate + 1,4-Dihydroxy-2-naphthoate <=> Demethylmenaquinol + Diphosphate + CO2 (R10757, EC 2.5.1.74). Catalysed by 1,4-dihydroxy-2-naphthoate polyprenyltransferase: CFBS_0558.
9) Demethylmenaquinol => Menaquinol. Demethylmenaquinol + S-Adenosyl-L-methionine <=> Menaquinol + S-Adenosyl-L-homocysteine (R09736, EC 2.1.1.163). Catalysed by demethylmenaquinone methyltransferase / 2-methoxy-6-polyprenyl-1,4-benzoquinol methylase: menH (CFBS_0582).

Further reactions:
- 2-Methoxy-6-all-trans-polyprenyl-1,4-benzoquinol => 5-Methoxy-2-methyl-3-(all-trans-polyprenyl)benzene-1,4-diol. S-Adenosyl-L-methionine + 2-Methoxy-6-all-trans-polyprenyl-1,4-benzoquinol <=> S-Adenosyl-L-homocysteine + 5-Methoxy-2-methyl-3-(all-trans-polyprenyl)benzene-1,4-diol (R09737, EC 2.1.1.201). Catalysed by demethylmenaquinone methyltransferase / 2-methoxy-6-polyprenyl-1,4-benzoquinol methylase: menH.
- Chorismate <=> 4-Hydroxybenzoate. 4-Hydroxybenzoate + Pyruvate <=> Chorismate (R01302, EC 4.1.3.40). Catalysed by chorismate lyase: CFBS_3108.
- 2-Polyprenyl-6-methoxy-1,4-benzoquinone + S-Adenosyl-L-methionine <=> 2-Polyprenyl-3-methyl-6-methoxy-1,4-benzoquinone + S-Adenosyl-L-homocysteine (R08774). Catalysed by demethylmenaquinone methyltransferase / 2-methoxy-6-polyprenyl-1,4-benzoquinol methylase: menH.
